A KEGG organism pathway
Organism: Aedes aegypti (yellow fever mosquito) (Eukaryotes > Animals > Insects > Diptera)
Derived from the reference map by orthology, which does not show that the pathway is active here.

Reaction sequence 1:
Step 1: D-Fructose 6-phosphate => D-Glucosamine 6-phosphate. L-Glutamine + D-Fructose 6-phosphate <=> L-Glutamate + D-Glucosamine 6-phosphate (R00768, EC 2.6.1.16). Catalysed by glutamine---fructose-6-phosphate transaminase (isomerizing): 5572082.
Step 2: D-Glucosamine 6-phosphate => N-Acetyl-D-glucosamine 6-phosphate. Acetyl-CoA + D-Glucosamine 6-phosphate <=> CoA + N-Acetyl-D-glucosamine 6-phosphate (R02058, EC 2.3.1.4). Catalysed by glucosamine-phosphate N-acetyltransferase: Gnpnat (5564041).
Step 3: N-Acetyl-D-glucosamine 6-phosphate <=> N-Acetyl-alpha-D-glucosamine 1-phosphate (R08193, EC 5.4.2.3). Catalysed by phosphoacetylglucosamine mutase: nst (5574930).
Step 4: N-Acetyl-alpha-D-glucosamine 1-phosphate => UDP-N-acetyl-alpha-D-glucosamine. UTP + N-Acetyl-alpha-D-glucosamine 1-phosphate <=> Diphosphate + UDP-N-acetyl-alpha-D-glucosamine (R00416, EC 2.7.7.23). Catalysed by UDP-N-acetylglucosamine/UDP-N-acetylgalactosamine diphosphorylase: mmy (5571496).

Reaction sequence 2:
Step 1: alpha-D-Glucose => alpha-D-Glucose 6-phosphate. ATP + alpha-D-Glucose <=> ADP + alpha-D-Glucose 6-phosphate (R01786, EC 2.7.1.1). Catalysed by hexokinase: Hex-A (5571932).
Step 2: alpha-D-Glucose 6-phosphate => D-Glucose 1-phosphate. D-Glucose 1-phosphate <=> alpha-D-Glucose 6-phosphate (R00959, EC 5.4.2.2). Catalysed by phosphoglucomutase: Pgm1 (5572750); phosphoglucomutase / phosphopentomutase: Pgm2a (5570907).
Step 3: D-Glucose 1-phosphate => UDP-glucose. UTP + D-Glucose 1-phosphate <=> Diphosphate + UDP-glucose (R00289, EC 2.7.7.9). Catalysed by UTP--glucose-1-phosphate uridylyltransferase: UGP (5566725).

Reaction sequence 3:
Step 1: D-Mannose => D-Mannose 6-phosphate. ATP + D-Mannose <=> ADP + D-Mannose 6-phosphate (R01326, EC 2.7.1.1). Catalysed by hexokinase: Hex-A.
Step 2: D-Mannose 6-phosphate <=> D-Mannose 1-phosphate (R01818, EC 5.4.2.8). Catalysed by phosphomannomutase: Pmm2 (5572080).
Step 3: D-Mannose 1-phosphate => GDP-mannose. GTP + D-Mannose 1-phosphate <=> Diphosphate + GDP-mannose (R00885, EC 2.7.7.13). Catalysed by mannose-1-phosphate guanylyltransferase: Gmppb (5570068), Gmppa (5575533).

Reaction sequence 4:
Step 1: alpha-D-Galactose => alpha-D-Galactose 1-phosphate. ATP + alpha-D-Galactose <=> ADP + alpha-D-Galactose 1-phosphate (R01092, EC 2.7.1.6). Catalysed by galactokinase: 5576099.
Step 2: alpha-D-Galactose 1-phosphate => UDP-alpha-D-galactose. UDP-glucose + alpha-D-Galactose 1-phosphate <=> D-Glucose 1-phosphate + UDP-alpha-D-galactose (R00955, EC 2.7.7.12). Catalysed by UDPglucose--hexose-1-phosphate uridylyltransferase: Galt (5571495).

Reaction sequence 5:
Step 1: GDP-mannose => GDP-4-dehydro-6-deoxy-D-mannose. GDP-mannose <=> GDP-4-dehydro-6-deoxy-D-mannose + H2O (R00888, EC 4.2.1.47). Catalysed by GDPmannose 4,6-dehydratase: Gmd (5565748).
Step 2: GDP-4-dehydro-6-deoxy-D-mannose => GDP-L-fucose. GDP-L-fucose + NADP+ <=> GDP-4-dehydro-6-deoxy-D-mannose + NADPH + H+ (R05692, EC 1.1.1.271). Catalysed by GDP-L-fucose synthase: Gmer (5570836).

Reaction sequence 6 (genes listed for only part of it):
Step 1: UDP-N-acetyl-alpha-D-glucosamine => N-Acetyl-D-mannosamine. Reaction R00414. No gene is listed for this step.
Step 2: N-Acetyl-D-mannosamine => N-Acetyl-D-mannosamine 6-phosphate. Reaction R02705. No gene is listed for this step.
Step 3: N-Acetyl-D-mannosamine 6-phosphate => N-Acetylneuraminate 9-phosphate. N-Acetylneuraminate 9-phosphate + Orthophosphate <=> N-Acetyl-D-mannosamine 6-phosphate + Phosphoenolpyruvate + H2O (R04435, EC 2.5.1.56, 2.5.1.57). Catalysed by sialic acid synthase: NANS (5563645).
Step 4: N-Acetylneuraminate 9-phosphate => N-Acetylneuraminate. N-Acetylneuraminate 9-phosphate + H2O <=> N-Acetylneuraminate + Orthophosphate (R01805, EC 3.1.3.29). Catalysed by N-acylneuraminate-9-phosphatase: 5576134.
Step 5: N-Acetylneuraminate <=> CMP-N-acetylneuraminate. CTP + N-Acetylneuraminate <=> Diphosphate + CMP-N-acetylneuraminate (R01117, EC 2.7.7.43). Catalysed by N-acylneuraminate/3-deoxy-D-glycero-D-galacto-nononate cytidylyltransferase: Csas (5576920).
Step 6: CMP-N-acetylneuraminate <=> CMP-N-glycoloylneuraminate. Reaction R01115. No gene is listed for this step.

Reaction sequence 7 (genes listed for only part of it):
Step 1: UDP-glucose => UDP-glucuronate. UDP-glucose + H2O + 2 NAD+ <=> UDP-glucuronate + 2 NADH + 2 H+ (R00286, EC 1.1.1.22). Catalysed by UDPglucose 6-dehydrogenase: sgl (5574566).
Step 2: UDP-glucuronate => UDP-D-xylose. UDP-glucuronate <=> UDP-D-xylose + CO2 (R01384, EC 4.1.1.35). Catalysed by UDP-glucuronate decarboxylase: Uxs (5567644).
Step 3: UDP-D-xylose <=> UDP-L-arabinose. Reaction R01473. No gene is listed for this step.

Further reactions:
- D-Fructose 6-phosphate <=> D-Mannose 6-phosphate. D-Mannose 6-phosphate <=> D-Fructose 6-phosphate (R00772, EC 5.3.1.8). Catalysed by mannose-6-phosphate isomerase: Mpi (5574331).
- N-Acetyl-alpha-D-galactosamine 1-phosphate => UDP-N-acetyl-D-galactosamine. UTP + N-Acetyl-alpha-D-galactosamine 1-phosphate <=> Diphosphate + UDP-N-acetyl-D-galactosamine (R10183, EC 2.7.7.83). Catalysed by UDP-N-acetylglucosamine/UDP-N-acetylgalactosamine diphosphorylase: mmy.
- D-Mannose 6-phosphate => 3-Deoxy-D-glycero-D-galacto-non-2-ulopyranosonate 9-phosphate. Phosphoenolpyruvate + D-Mannose 6-phosphate + H2O <=> 3-Deoxy-D-glycero-D-galacto-non-2-ulopyranosonate 9-phosphate + Orthophosphate (R11439, EC 2.5.1.132). Catalysed by sialic acid synthase: NANS.
- 3-Deoxy-D-glycero-D-galacto-non-2-ulopyranosonate => CMP-3-deoxy-D-glycero-D-galacto-non-2-ulopyranosonate. CTP + 3-Deoxy-D-glycero-D-galacto-non-2-ulopyranosonate <=> Diphosphate + CMP-3-deoxy-D-glycero-D-galacto-non-2-ulopyranosonate (R11441, EC 2.7.7.92). Catalysed by N-acylneuraminate/3-deoxy-D-glycero-D-galacto-nononate cytidylyltransferase: Csas.
- myo-Inositol => D-Glucuronate. myo-Inositol + Oxygen <=> D-Glucuronate + H2O (R01184, EC 1.13.99.1). Catalysed by inositol oxygenase: 5570982.
- N-Acetyl-D-glucosamine => N-Acetyl-D-glucosamine 6-phosphate. ATP + N-Acetyl-D-glucosamine <=> ADP + N-Acetyl-D-glucosamine 6-phosphate (R01201, EC 2.7.1.59). Catalysed by N-acetylglucosamine kinase: 5567928.
- UDP-glucose <=> UDP-alpha-D-galactose (R00291, EC 5.1.3.2). Catalysed by UDP-glucose 4-epimerase: 5568649, Gale (5569141).
- alpha-D-Glucose 6-phosphate <=> D-Fructose 6-phosphate (R13199, EC 5.3.1.9). Catalysed by glucose-6-phosphate isomerase: Pgi (5577095).
- D-Fructose => D-Fructose 6-phosphate. ATP + D-Fructose <=> ADP + D-Fructose 6-phosphate (R00760, EC 2.7.1.1). Catalysed by hexokinase: Hex-A.
- D-Glucosamine => D-Glucosamine 6-phosphate. ATP + D-Glucosamine <=> ADP + D-Glucosamine 6-phosphate (R01961, EC 2.7.1.1). Catalysed by hexokinase: Hex-A.
- N-Acetyl-D-galactosamine => N-Acetyl-alpha-D-galactosamine 1-phosphate. N-Acetyl-D-galactosamine + ATP <=> N-Acetyl-alpha-D-galactosamine 1-phosphate + ADP (R08967, EC 2.7.1.157). Catalysed by N-acetylgalactosamine kinase: Galk (5565716).

This pathway is Biosynthesis of nucleotide sugars - Aedes aegypti (yellow fever mosquito).
KEGG pathway aag01250
Class: Pathway map

Modules complete in this genome:
- UDP-Glc biosynthesis, Glc => UDP-Glc (M00549)
- UDP-Gal biosynthesis, Gal => UDP-Gal (M00554)
- UDP-GlcNAc biosynthesis, eukaryotes, Fru-6P => UDP-GlcNAc (M00892)
- GDP-L-Fuc biosynthesis, GDP-Man => GDP-L-Fuc (M01016)
- UDP-GlcNAc biosynthesis, GlcNAc => UDP-GlcNAc (M01003)
- GDP-Man biosynthesis, Man => GDP-Man (M01015)
- GDP-Man biosynthesis, Fru-6P => GDP-Man (M01000)
